One subsystem of Path2Models BMID000000142459, a genome-scale metabolic model of Octadecabacter arcticus 238: 26 reactions and 29 genes.
The model assigns no subsystems; reactions are grouped by the KEGG pathway of their KEGG reaction, so a group may be only a fragment of its pathway. Arrows are two-way because the pipeline did not curate directions.

- H2O + L-glutamine zwitterion + 5-phosphoribosyl diphosphate <-> diphosphate(3-) + 5-phosphonato-D-ribosylaminium(1-) + L-glutamate in the intracellular. 5-phosphoribosylamine:diphosphate phospho-alpha-D-ribosyltransferase (glutamate-amidating) (EC 2.4.2.14), encoded by OA238_c28310.
- H2O + 2 ATP + L-glutamine zwitterion + bicarbonate <-> 2 H(+) + carbamoyl phosphate(2-) + 2 ADP + L-glutamate + phosphate in the intracellular. hydrogen-carbonate:L-glutamine amido-ligase (ADP-forming, carbamate-phosphorylating) (EC 6.3.5.5), encoded by OA238_c06260 or OA238_c33740.
- H(+) + N-carbamoyl-L-aspartate(2-) + phosphate <-> carbamoyl phosphate(2-) + L-aspartate(1-) in the intracellular. carbamoyl-phosphate:L-aspartate carbamoyltransferase (EC 2.1.3.2), encoded by OA238_c37600.
- H(+) + IMP(2-) + L-aspartate(1-) + GTP <-> 2 H(+) + GDP(2-) + N(6)-(1,2-dicarboxylatoethyl)-AMP(4-) + phosphate in the intracellular. IMP:L-aspartate ligase (GDP-forming) (EC 6.3.4.4), encoded by OA238_c07150.
- AMP + fumarate(2-) <-> N(6)-(1,2-dicarboxylatoethyl)-AMP(4-) in the intracellular. N6-(1,2-dicarboxyethyl)AMP AMP-lyase (fumarate-forming) (EC 4.3.2.2), encoded by OA238_c10490.
- oxaloacetate + L-glutamate <-> 2-oxoglutarate + L-aspartate(1-) in the intracellular. L-Aspartate:2-oxoglutarate aminotransferase (EC 2.6.1.1), encoded by OA238_c06510.
- H(+) + 2-oxoglutarate + L-glutamine zwitterion + NADPH <-> NADP(+) + 2 L-glutamate in the intracellular. L-Glutamate:NADP+ oxidoreductase (transaminating) (EC 1.4.1.13), encoded by OA238_c03790 or OA238_c43650 or OA238_c43670 or OA238_c05790 or OA238_c06510 or OA238_c45130.
- H(+) + NADH(2-) + 2-oxoglutarate + L-glutamine zwitterion <-> NAD(+) + 2 L-glutamate in the intracellular. L-glutamate:NAD+ oxidoreductase (transaminating) (EC 1.4.1.14), encoded by OA238_c03790 or OA238_c43650 or OA238_c43670 or OA238_c05790 or OA238_c06510 or OA238_c45130.
- H2O + NAD(+) + L-glutamate <-> H(+) + NADH(2-) + NH4(+) + 2-oxoglutarate in the intracellular. L-glutamate:NAD+ oxidoreductase (deaminating) (EC 1.4.1.2, 1.4.1.3, 1.4.1.4), encoded by OA238_c05790 or OA238_c45130 or OA238_c03790 or OA238_c06510 or OA238_c43650 or OA238_c43670.
- H2O + NADP(+) + L-glutamate <-> H(+) + NH4(+) + 2-oxoglutarate + NADPH in the intracellular. L-Glutamate:NADP+ oxidoreductase (deaminating) (EC 1.4.1.13, 1.4.1.2, 1.4.1.3, 1.4.1.4), encoded by OA238_c05790 or OA238_c45130 or OA238_c03790 or OA238_c06510 or OA238_c43650 or OA238_c43670.
- 4-oxobutanoate + L-glutamate <-> 4-aminobutanoate + 2-oxoglutarate in the intracellular. 4-aminobutanoate:2-oxoglutarate aminotransferase (EC 2.6.1.19), encoded by OA238_c42780.
- 4-oxobutanoate + L-alanine zwitterion <-> 4-aminobutanoate + pyruvate in the intracellular. 4-aminobutyrate transaminase (pyruvate dependent) (EC 2.6.1.-, 2.6.1.96), encoded by OA238_c42780.
- pyruvate + glycine <-> L-alanine zwitterion + glyoxylate in the intracellular. L-Alanine:glyoxylate aminotransferase (EC 2.6.1.44), encoded by OA238_c05570 or OA238_c09560 or OA238_c02880.
- H2O + L-alanine zwitterion + NAD(+) <-> H(+) + NADH(2-) + NH4(+) + pyruvate in the intracellular. L-Alanine:NAD+ oxidoreductase (deaminating) (EC 1.4.1.1), encoded by OA238_c02880 or OA238_c05570 or OA238_c09560.
- 2 H(+) + NADH(2-) + succinate(2-) <-> 4-oxobutanoate + H2O + NAD(+) in the intracellular. Succinate-semialdehyde:NAD+ oxidoreductase (EC 1.2.1.16, 1.2.1.24), encoded by OA238_c14620 or OA238_c18330 or OA238_c35120 or OA238_c42770.
- 2 H2O + (S)-1-pyrroline-5-carboxylate + NAD(+) <-> H(+) + NADH(2-) + L-glutamate in the intracellular. (S)-1-pyrroline-5-carboxylate:NAD+ oxidoreductase (EC 1.5.1.-, 1.5.1.12), encoded by OA238_c09670.
- H(+) + L-glutamine zwitterion + ADP + phosphate <-> NH4(+) + ATP + L-glutamate in the intracellular. L-Glutamate:ammonia ligase (ADP-forming) (EC 6.3.1.2), encoded by OA238_c06990 or OA238_c07010 or OA238_c10560 or OA238_c26820 or OA238_c34370.
- 2 H2O + (S)-1-pyrroline-5-carboxylate + NADP(+) <-> H(+) + NADPH + L-glutamate in the intracellular. (S)-1-pyrroline-5-carboxylate:NADP+ oxidoreductase (EC 1.5.1.12), encoded by OA238_c09670.
- L-glutamine zwitterion + beta-D-fructofuranose 6-phosphate(2-) <-> 2-ammonio-2-deoxy-D-glucopyranose 6-phosphate(1-) + L-glutamate in the intracellular. L-glutamine:D-fructose-6-phosphate isomerase (deaminating) (EC 2.6.1.16), encoded by OA238_c28880.
- H2O + L-glutamine zwitterion <-> NH4(+) + L-glutamate in the intracellular. L-Glutamine amidohydrolase (EC 1.4.1.13, 1.4.7.1, 3.5.1.2, 3.5.1.38, 4.3.3.6, 6.3.5.4, 6.3.5.5), encoded by OA238_c06990 or OA238_c07010 or OA238_c10560 or OA238_c26820 or OA238_c34370.
- pyruvate + L-glutamate <-> 2-oxoglutarate + L-alanine zwitterion in the intracellular. L-Alanine:2-oxoglutarate aminotransferase (EC 2.6.1.2), encoded by OA238_c02880 or OA238_c05570 or OA238_c09560 or OA238_c06510.
- pyruvate + L-aspartate(1-) <-> L-alanine zwitterion + oxaloacetate in the intracellular. L-alanine:oxaloacetate aminotransferase (EC 2.6.1.12), encoded by OA238_c02880 or OA238_c05570 or OA238_c09560.
- H2O + ATP + L-glutamine zwitterion + L-aspartate(1-) <-> H(+) + diphosphate(3-) + AMP + L-asparagine zwitterion + L-glutamate in the intracellular. L-aspartate:L-glutamine amido-ligase (AMP-forming) (EC 6.3.5.4), encoded by OA238_c03790 or OA238_c43650 or OA238_c43670.
- H(+) + diphosphate(3-) + AMP + (N(omega)-L-arginino)succinate(1-) <-> L-citrulline zwitterion + ATP + L-aspartate(1-) in the intracellular. L-Citrulline:L-aspartate ligase (AMP-forming) (EC 6.3.4.5), encoded by OA238_c44430.
- 2 H(+) + succinate(2-) + NADPH <-> 4-oxobutanoate + H2O + NADP(+) in the intracellular. Succinate-semialdehyde:NADP+ oxidoreductase (EC 1.2.1.16, 1.2.1.79), encoded by OA238_c14620 or OA238_c18330 or OA238_c35120 or OA238_c42770.
- L-argininium(1+) + fumarate(2-) <-> (N(omega)-L-arginino)succinate(1-) in the intracellular. 2-(Nomega-L-arginino)succinate arginine-lyase (fumarate-forming) (EC 4.3.2.1), encoded by OA238_c37380.

Genes: OA238_c28310, OA238_c10490, OA238_c07150, OA238_c06260, OA238_c33740, OA238_c37600, OA238_c06510, OA238_c44430, OA238_c37380, OA238_c05570, OA238_c09560, OA238_c02880, OA238_c14620, OA238_c18330, OA238_c35120, OA238_c42770, OA238_c03790, OA238_c43650, OA238_c43670, OA238_c05790, OA238_c45130, OA238_c42780, OA238_c06990, OA238_c07010, OA238_c10560, OA238_c26820, OA238_c34370, OA238_c09670, OA238_c28880

Subsystem: Alanine, aspartate and glutamate metabolism